One subsystem of 76856.6 (emmamglass/PATHGENN), a genome-scale metabolic model of Fusobacterium nucleatum subsp. nucleatum: 3 reactions and 4 genes.
The model file names no subsystems; reactions are grouped by the subsystem or pathway that their identifiers have in BiGG, VMH, KEGG or MetaCyc, so a group may be only a fragment of its pathway.
Gene identifiers with a prefix, such as psyt:DSAG12_01122, appear to be sequence matches in KEGG and can belong to other species.

reaction | equation | compartment | EC | gene rule | PMID
Acyl-Coa Oxidase | Myristoyl-CoA + O2 -> (2E)-Tetradecenoyl-CoA + H2O2 | cytosol | 1.3.3.6 | psyt:DSAG12_01122 | -
Acyl-Coa Oxidase | O2 + Palmitoyl-CoA -> (2E)-Hexadecenoyl-CoA + H2O2 | cytosol | 1.3.3.6 | psyt:DSAG12_01122 | -
Acyl-Coa Oxidase | Hexanoyl-CoA + O2 -> (2E)-Hexenoyl-CoA + H2O2 | cytosol | 1.3.3.6 | psyt:DSAG12_01122 or fnu:FN0783 or fnu:FN1535 or fnu:FN1424 | -

Subsystem: fatty acid beta-oxidation II (peroxisome)